Lipopolysaccharide biosynthesis in Haemophilus influenzae (strain PittGG)
Subsystem of Path2Models BMID000000140343, a genome-scale metabolic model of Haemophilus influenzae (strain PittGG). It holds 20 reactions and 34 genes.
The model assigns no subsystems; reactions are grouped by the KEGG pathway of their KEGG reaction, so a group may be only a fragment of its pathway. Arrows are two-way because the pipeline did not curate directions.

reaction | equation | compartment | EC | gene rule | PMID
D-glycero-beta-D-manno-heptose-7-phosphate aldose-ketose-isomerase | sedoheptulose 7-phosphate(2-) <-> D-glycero-beta-D-manno-heptose 7-phosphate | intracellular | 5.3.1.28 | CGSHiGG_01965 or CGSHiGG_09600 | -
ATP:D-glycero-beta-D-manno-heptose 7-phosphate 1-phosphotransferase | H(+) + D-glycero-beta-D-manno-heptose 1,7-bisphosphate + ADP <-> D-glycero-beta-D-manno-heptose 7-phosphate + ATP | intracellular | 2.7.1.167 | CGSHiGG_00330 | -
D-glycero-beta-D-manno-heptose 1,7-bisphosphate 7-phosphohydrolase | D-glycero-beta-D-manno-heptose 1,7-bisphosphate + H2O <-> D-glycero-beta-D-manno-heptose 1-phosphate + phosphate | intracellular | 3.1.3.82 | CGSHiGG_07070 or MetaCyc_GJA4_1238_MONOMER | -
ATP:D-glycero-beta-D-manno-heptose 1-phosphate adenylyltransferase | H(+) + D-glycero-beta-D-manno-heptose 1-phosphate + ATP <-> diphosphate(3-) + ADP-D-glycero-D-manno-heptose(2-) | intracellular | 2.7.7.70 | CGSHiGG_00330 or MetaCyc_GJA4_58_MONOMER or MetaCyc_GJA4_60_MONOMER | -
ADP-D-glycero-D-manno-heptose 6-epimerase | ADP-D-glycero-D-manno-heptose(2-) <-> ADP-L-glycero-beta-D-manno-heptose | intracellular | 5.1.3.20 | CGSHiGG_09225 or MetaCyc_GJA4_1611_MONOMER or MetaCyc_GJA4_1612_MONOMER | -
CTP:3-deoxy-D-manno-octulosonate cytidylyltransferase | H(+) + diphosphate(3-) + CMP-3-deoxy-D-manno-octulosonate <-> CTP(3-) + 3-deoxy-D-manno-octulosonate | intracellular | 2.7.7.38 | CGSHiGG_02800 or MetaCyc_GJA4_469_MONOMER | -
3-Deoxy-D-manno-octulosonate-8-phosphate 8-phosphohydrolase | phosphate + 3-deoxy-D-manno-octulosonate <-> 8-phosphonato-3-deoxy-D-manno-oct-2-ulosonate(3-) + H2O | intracellular | 3.1.3.45 | CGSHiGG_02130 or MetaCyc_GJA4_349_MONOMER | -
phosphoenolpyruvate:D-arabinose-5-phosphate C-(1-carboxyvinyl)transferase (phosphate-hydrolysing, 2-carboxy-2-oxoethyl-forming) | D-arabinose 5-phosphate + H2O + phosphoenolpyruvate <-> 8-phosphonato-3-deoxy-D-manno-oct-2-ulosonate(3-) + phosphate | intracellular | 2.5.1.55, 4.1.2.16 | CGSHiGG_00170 or MetaCyc_GJA4_31_MONOMER | -
R05075 | holo-[acyl-carrier protein] + Kdo2-lipid A(6-) <-> (KDO)2-(lauroyl)-lipid IVA + myristoyl-[acyl-carrier protein] | intracellular | 2.3.1.- | CGSHiGG_03610 | -
R05146 | (KDO)2-(lauroyl)-lipid IVA + holo-[acyl-carrier protein] <-> a dodecanoyl-[acp] + (KDO)2-lipid IVA | intracellular | 2.3.1.- | CGSHiGG_00325 or MetaCyc_GJA4_57_MONOMER | -
CMP-3-deoxy-D-manno-oct-2-ulosonate:(KDO)-lipid IVA 3-deoxy-D-manno-oct-2-ulosonate transferase | H(+) + CMP + (KDO)2-lipid IVA <-> (KDO)-lipid IVA + CMP-3-deoxy-D-manno-octulosonate | intracellular | 2.4.99.13 | CGSHiGG_06540 or MetaCyc_GJA4_1142_MONOMER | -
CMP-3-deoxy-D-manno-oct-2-ulosonate:lipid IVA 3-deoxy-D-manno-oct-2-ulosonate transferase | H(+) + (KDO)-lipid IVA + CMP <-> lipid IVA(4-) + CMP-3-deoxy-D-manno-octulosonate | intracellular | 2.4.99.12 | CGSHiGG_06540 or MetaCyc_GJA4_1142_MONOMER or MetaCyc_GJA4_1145_MONOMER | -
ATP:2,3,2',3'-tetrakis(3-hydroxytetradecanoyl)-D-glucosaminyl-beta-D-1,6-glucosaminyl-alpha-phosphate 4-O'-phosphotransferase | H(+) + lipid IVA(4-) + ADP <-> lipid A disaccharide + ATP | intracellular | 2.7.1.130 | CGSHiGG_02805 or MetaCyc_GJA4_470_MONOMER | -
UDP-2,3-bis(3-hydroxytetradecanoyl)glucosamine:2,3-bis-(3-hydroxytetradecanoyl)-alpha-D-glucosaminyl-1-phosphate 2,3-bis(3-hydroxytetradecanoyl)-glucosaminyltransferase | H(+) + lipid A disaccharide + UDP <-> UDP-2,3-bis(3-hydroxytetradecanoyl)-D-glucosamine(2-) + lipid X(2-) | intracellular | 2.4.1.182 | CGSHiGG_08930 or MetaCyc_GJA4_1560_MONOMER | -
UDP-2,3-bis[(3R)-3-hydroxymyristoyl]-alpha-D-glucosamine 2,3-bis[(3R)-3-hydroxymyristoyl]-beta-D-glucosaminyl 1-phosphate phosphohydrolase | 2 H(+) + lipid X(2-) + UMP(2-) <-> UDP-2,3-bis(3-hydroxytetradecanoyl)-D-glucosamine(2-) + H2O | intracellular | 3.6.1.54 | CGSHiGG_07140 or MetaCyc_GJA4_1259_MONOMER or MetaCyc_GJA4_1262_MONOMER | -
(3R)-3-hydroxymyristoyl-[acyl-carrier protein]:UDP-3-O-[(3R)-3-hydroxymyristoyl]-alpha-D-glucosamine N-acetyltransferase | UDP-2,3-bis(3-hydroxytetradecanoyl)-D-glucosamine(2-) + holo-[acyl-carrier protein] <-> (3R)-3-Hydroxytetradecanoyl-[acyl-carrier protein] + UDP-3-O-[(3R)-3-hydroxytetradecanoyl]-D-glucosamine(1-) | intracellular | 2.3.1.191 | CGSHiGG_08135 | -
UDP-3-O-[(3R)-3-hydroxymyristoyl]-N-acetylglucosamine amidohydrolase | H2O + UDP-3-O-[(3R)-3-hydroxytetradecanoyl]-N-acetyl-alpha-D-glucosamine <-> UDP-3-O-[(3R)-3-hydroxytetradecanoyl]-D-glucosamine(1-) + acetate | intracellular | 3.5.1.108 | CGSHiGG_09380 or MetaCyc_GJA4_1640_MONOMER | -
ATP:(KDO)-lipid IVA 3-deoxy-alpha-D-manno-oct-2-ulopyranose 4-phosphotransferase | H(+) + 4-phospho-(KDO)-lipid IVA + ADP <-> (KDO)-lipid IVA + ATP | intracellular | 2.7.1.166 | CGSHiGG_04085 or MetaCyc_GJA4_706_MONOMER | -
D-glycero-alpha-D-manno-heptose 1,7-bisphosphate 7-phosphohydrolase | H2O + D-glycero-alpha-D-manno-heptose 1,7-bisphosphate <-> D-glycero-alpha-D-manno-heptose 1-phosphate + phosphate | intracellular | 3.1.3.83 | CGSHiGG_07070 | -
D-glycero-alpha-D-manno-heptose 7-phosphate aldose-ketose-isomerase | sedoheptulose 7-phosphate(2-) <-> D-glycero-alpha-D-manno-heptose 7-phosphate | intracellular | 5.3.1.28 | CGSHiGG_01965 or CGSHiGG_09600 | -